Pathway: Sulfur relay system - Escherichia coli K-12 W3110
KEGG pathway ecj04122
Organism: Escherichia coli K-12 W3110 (Prokaryotes > Bacteria > Enterobacteria > Escherichia)
The steps and any description are KEGG's general ones. This genome's genes are matched to them by orthology.
Class: Genetic Information Processing > Folding, sorting and degradation

Ubiquitin and ubiquitin-like proteins (Ubls) are signalling messengers that control many cellular functions, such as cell proliferation, apoptosis, and DNA repair. It is suggested that Ub-protein modification evolved from prokaryotic sulfurtransfer systems. Molybdenum cofactor (Moco) and thiamin are sulfur-containing cofactors whose biosynthesis includes a key sulfur transfer step that uses unique sulfur carrier proteins, MoaD and ThiS. Ubiquitin, MoaD, and ThiS are all structurally related proteins whose C-termini are activated through adenylation by homologous E1-like enzymes. s2T biosynthesis may share similar chemistry with Moco and thiamin synthesis. In Saccharomyces cerevisiae, Urm1 and Uba4 function as part of a ubl protein conjugation system, though they have sequence homology to bacterial sulfur-transfer enzymes and the ability to function in sulfur transfer.

Interactions and regulation (reference wiring, genes placed by orthology):
  iscS activates sseA.
  iscS activates yhhP.
  yhhP activates yheN.
  yheN activates yheM and yccK.
  yccK activates trmU by binding.
  moaD binds moeB.
  moaD activates moaE.
  ynjE is linked to iscS (relation type not given).
  iscS activates moeB.
  yheL activates yheM.
  iscS activates thiI.
  thiI binds thiF.
  thiS activates thiF.

Genes:
  mog (JW0008): predicted molybdochelatase [K03831; EC 2.7.7.75]
  thiI (JW0413): sulfurtransferase required for thiamine and 4-thiouridine biosynthesis [K03151; EC 2.8.1.4]
  moaA (JW0764): molybdopterin biosynthesis protein A [K03639; EC 4.1.99.22]
  moaB (JW0765): molybdopterin biosynthesis protein B [K03638; EC 2.7.7.75]
  moaC (JW0766): molybdopterin biosynthesis, protein C [K03637; EC 4.6.1.17]
  moaD (JW0767): molybdopterin synthase, small subunit [K03636]
  moaE (JW0768): molybdopterin synthase, large subunit [K03635; EC 2.8.1.12]
  moeB (JW0810): molybdopterin synthase sulfurylase [K21029; EC 2.7.7.80]
  yccK (JW0952): predicted sulfite reductase subunit [K11179; EC 2.8.1.-]
  trmU (JW1119): tRNA (5-methylaminomethyl-2-thiouridylate)-methyltransferase [K00566; EC 2.8.1.13]
  sseA (JW2505): 3-mercaptopyruvate sulfurtransferase [K01011; EC 2.8.1.1, 2.8.1.2]
  iscS (JW2514): cysteine desulfurase (tRNA sulfurtransferase), PLP-dependent [K04487; EC 2.8.1.7]
  yheL (JW3305): predicted intracellular sulfur oxidation protein [K07237]
  yheM (JW3306): predicted intraceullular sulfur oxidation protein [K07236]
  yheN (JW3307): predicted intracellular sulfur oxidation protein [K07235; EC 2.8.1.-]
  yhhP (JW3435): conserved hypothetical protein required for cell growth [K04085; EC 2.8.1.-]
  thiS (JW3955): sulphur carrier protein [K03154]
  thiF (JW3956): thiamin (thiazole moiety) biosynthesis protein [K03148; EC 2.7.7.73]
  ynjE (JW5287): predicted thiosulfate sulfur transferase [K21028; EC 2.8.1.11]

Compounds on the reference map, across all species:
S-Adenosyl-L-methionine; L-Alanine; GTP; L-Cysteine; Thiamine; tRNA uridine; O-Acetyl-L-serine; Molybdopterin; tRNA containing 2-thiouridine; Molybdoenzyme molybdenum cofactor; Precursor Z

Related pathways:
  Cysteine and methionine metabolism; Thiamine metabolism; Folate biosynthesis
